UO_31 (SysBioChalmers/EnzymeConstrained_humanModels): Carnitine shuttle (mitochondrial)
Organism: Homo sapiens
109 reactions and 7 genes.

- CoA + O-butanoylcarnitine <=> butyryl-CoA + L-carnitine in the mitochondria. HMR_0161 (EC 2.3.1.7), encoded by CRAT or CPT2. PMID 12133002, 4475632, 5810070.
- L-carnitine [cytosol] + O-butanoylcarnitine [mitochondria] <=> L-carnitine [mitochondria] + O-butanoylcarnitine [cytosol]. HMR_0160, encoded by SLC25A20. PMID 14598172, 18406340, 6361812, 8132483, 1735445, 1988962, 2351134, 2355017, 7892212.
- L-carnitine [mitochondria] + L-octanoylcarnitine [cytosol] <=> L-carnitine [cytosol] + L-octanoylcarnitine [mitochondria]. HMR_0162, encoded by SLC25A20. PMID 14598172, 18406340, 6361812, 8132483, 1735445, 1988962, 2351134, 2355017, 7892212.
- L-carnitine [cytosol] + O-propanoylcarnitine [mitochondria] <=> L-carnitine [mitochondria] + O-propanoylcarnitine [cytosol]. HMR_2596, encoded by SLC25A20 or SLC25A29. PMID 14598172, 18406340, 6361812, 8132483, 1735445, 1988962, 2351134, 2355017, 7892212.
- CoA + L-octanoylcarnitine <=> L-carnitine + octanoyl-CoA in the mitochondria. HMR_0163 (EC 2.3.1.137), encoded by CROT. PMID 1735445, 1988962, 2355017, 6361812, 7892212.
- L-carnitine [mitochondria] + O-acetylcarnitine [cytosol] => L-carnitine [cytosol] + O-acetylcarnitine [mitochondria]. HMR_2592, encoded by SLC25A20 or SLC25A29. PMID 14598172, 18406340, 6361812, 8132483, 1735445, 1988962, 2351134, 2355017, 7892212.
- dodecanoylcarnitine [mitochondria] + L-carnitine [cytosol] <=> dodecanoylcarnitine [cytosol] + L-carnitine [mitochondria]. HMR 2603, encoded by SLC22A1 or SLC25A20 or SLC25A29 or SLC22A4.
- CoA + O-acetylcarnitine <=> acetyl-CoA + L-carnitine in the mitochondria. HMR_2593 (EC 2.3.1.7), encoded by CRAT or CPT2. PMID 14598172, 2351134, 6361812, 8132483.
- CoA + O-propanoylcarnitine <=> L-carnitine + propanoyl-CoA in the mitochondria. HMR_2598 (EC 2.3.1.7), encoded by CRAT or CPT2. PMID 12133002, 4475632, 5810070.
- L-carnitine [mitochondria] + malonyl-carnitin [cytosol] => L-carnitine [cytosol] + malonyl-carnitin [mitochondria]. HMR_2600, encoded by SLC22A1 or SLC25A20 or SLC25A29 or SLC22A4. PMID 14598172, 18406340, 6361812, 8132483, 1735445, 1988962, 2351134, 2355017, 7892212.
- L-carnitine [cytosol] + tridecanoylcarnitine [mitochondria] <=> L-carnitine [mitochondria] + tridecanoylcarnitine [cytosol]. HMR_2606, encoded by SLC22A1 or SLC25A20 or SLC25A29 or SLC22A4.
- CoA + malonyl-carnitin <=> L-carnitine + malonyl-CoA in the mitochondria. HMR_2601 (EC 2.3.1.7), encoded by CRAT or CPT2. PMID 1735445, 1988962, 2355017, 6361812, 7892212.
- CoA + dodecanoylcarnitine <=> lauroyl-CoA + L-carnitine in the mitochondria. Carnitine O-Acetyltransferase (EC 2.3.1.7), encoded by CRAT or CPT2.
- CoA + tridecanoylcarnitine <=> L-carnitine + tridecanoyl-CoA in the mitochondria. HMR_2607 (EC 2.3.1.7), encoded by CRAT or CPT2.
- L-carnitine [cytosol] + tetradecanoylcarnitine [mitochondria] <=> L-carnitine [mitochondria] + tetradecanoylcarnitine [cytosol]. HMR 2609, encoded by SLC22A1 or SLC25A20 or SLC25A29 or SLC22A4.
- CoA + tetradecanoylcarnitine <=> L-carnitine + myristoyl-CoA in the mitochondria. Carnitine O-Acetyltransferase (EC 2.3.1.7), encoded by CRAT or CPT2.
- L-carnitine [cytosol] + tetradecenoylcarnitine(5) [mitochondria] <=> L-carnitine [mitochondria] + tetradecenoylcarnitine(5) [cytosol]. HMR_2612, encoded by SLC22A1 or SLC25A20 or SLC25A29 or SLC22A4.
- (9E)-tetradecenoyl-CoA + L-carnitine <=> CoA + tetradecenoylcarnitine(5) in the mitochondria. Carnitine O-Acetyltransferase (EC 2.3.1.7), encoded by CRAT or CPT2.
- L-carnitine [cytosol] + tetradecenoylcarnitine(7) [mitochondria] <=> L-carnitine [mitochondria] + tetradecenoylcarnitine(7) [cytosol]. HMR_2616, encoded by SLC22A1 or SLC25A20 or SLC25A29 or SLC22A4.
- (7Z)-tetradecenoyl-CoA + L-carnitine <=> CoA + tetradecenoylcarnitine(7) in the mitochondria. HMR_2618 (EC 2.3.1.7), encoded by CRAT or CPT2.
- L-carnitine [cytosol] + tetradecenoylcarnitine(9) [mitochondria] <=> L-carnitine [mitochondria] + tetradecenoylcarnitine(9) [cytosol]. HMR 2621, encoded by SLC22A1 or SLC25A20 or SLC25A29 or SLC22A4.
- 5-tetradecenoyl-CoA + L-carnitine <=> CoA + tetradecenoylcarnitine(9) in the mitochondria. Carnitine O-Acetyltransferase (EC 2.3.1.7), encoded by CRAT or CPT2.
- L-carnitine [cytosol] + pentadecanoylcarnitine [mitochondria] <=> L-carnitine [mitochondria] + pentadecanoylcarnitine [cytosol]. HMR 2624, encoded by SLC22A1 or SLC25A20 or SLC25A29 or SLC22A4.
- CoA + pentadecanoylcarnitine <=> L-carnitine + pentadecanoyl-CoA in the mitochondria. HMR_2625 (EC 2.3.1.7), encoded by CRAT or CPT2.
- L-carnitine [cytosol] + L-palmitoylcarnitine [mitochondria] <=> L-carnitine [mitochondria] + L-palmitoylcarnitine [cytosol]. HMR_2629, encoded by SLC22A1 or SLC25A20 or SLC25A29 or SLC22A4. PMID 14598172, 18406340, 6361812, 8132483, 1735445, 1988962, 2351134, 2355017, 7892212, 9399886.
- CoA + L-palmitoylcarnitine <=> L-carnitine + palmitoyl-CoA in the mitochondria. HMR_2630 (EC 2.3.1.7), encoded by CRAT or CPT2. PMID 1735445, 1988962, 2355017, 6361812, 7892212, 7711730.
- hexadecenoylcarnitine(9) [mitochondria] + L-carnitine [cytosol] <=> hexadecenoylcarnitine(9) [cytosol] + L-carnitine [mitochondria]. HMR 2634, encoded by SLC22A1 or SLC25A20 or SLC25A29 or SLC22A4.
- 7-hexadecenoyl-CoA + L-carnitine <=> CoA + hexadecenoylcarnitine(9) in the mitochondria. Carnitine O-Acetyltransferase (EC 2.3.1.7), encoded by CRAT or CPT2.
- L-carnitine [cytosol] + palmitoleoyl-carnitine [mitochondria] <=> L-carnitine [mitochondria] + palmitoleoyl-carnitine [cytosol]. HMR_2638, encoded by SLC22A1 or SLC25A20 or SLC25A29 or SLC22A4. PMID 14598172, 18406340, 6361812, 8132483, 1735445, 1988962, 2351134, 2355017, 7892212.
- CoA + palmitoleoyl-carnitine <=> L-carnitine + palmitoleoyl-CoA in the mitochondria. HMR_2640 (EC 2.3.1.7), encoded by CRAT or CPT2. PMID 1735445, 1988962, 2355017, 6361812, 7892212.
- heptadecanoylcarnitine [mitochondria] + L-carnitine [cytosol] <=> heptadecanoylcarnitine [cytosol] + L-carnitine [mitochondria]. HMR 2644, encoded by SLC22A1 or SLC25A20 or SLC25A29 or SLC22A4.
- CoA + heptadecanoylcarnitine <=> heptadecanoyl-CoA + L-carnitine in the mitochondria. HMR_2646 (EC 2.3.1.7), encoded by CRAT or CPT2.
- heptadecenoylcarnitine(7) [mitochondria] + L-carnitine [cytosol] <=> heptadecenoylcarnitine(7) [cytosol] + L-carnitine [mitochondria]. HMR 2649, encoded by SLC22A1 or SLC25A20 or SLC25A29 or SLC22A4.
- (10Z)-heptadecenoyl-CoA + L-carnitine <=> CoA + heptadecenoylcarnitine(7) in the mitochondria. Carnitine O-Acetyltransferase (EC 2.3.1.7), encoded by CRAT or CPT2.
- heptadecenoylcarnitine(8) [mitochondria] + L-carnitine [cytosol] <=> heptadecenoylcarnitine(8) [cytosol] + L-carnitine [mitochondria]. HMR 2652, encoded by SLC22A1 or SLC25A20 or SLC25A29 or SLC22A4.
- 9-heptadecenoyl-CoA + L-carnitine <=> CoA + heptadecenoylcarnitine(8) in the mitochondria. Carnitine O-Acetyltransferase (EC 2.3.1.7), encoded by CRAT or CPT2.
- L-carnitine [cytosol] + stearoylcarnitine [mitochondria] <=> L-carnitine [mitochondria] + stearoylcarnitine [cytosol]. HMR_2655, encoded by SLC22A1 or SLC25A20 or SLC25A29 or SLC22A4.
- CoA + stearoylcarnitine <=> L-carnitine + stearoyl-CoA in the mitochondria. HMR_2656 (EC 2.3.1.7), encoded by CRAT or CPT2.
- L-carnitine [cytosol] + octadecenoylcarnitine(5) [mitochondria] <=> L-carnitine [mitochondria] + octadecenoylcarnitine(5) [cytosol]. HMR_2658, encoded by SLC22A1 or SLC25A20 or SLC25A29 or SLC22A4.
- (13Z)-octadecenoyl-CoA + L-carnitine <=> CoA + octadecenoylcarnitine(5) in the mitochondria. Carnitine O-Acetyltransferase (EC 2.3.1.7), encoded by CRAT or CPT2.
- L-carnitine [cytosol] + octadecenoylcarnitine(7) [mitochondria] <=> L-carnitine [mitochondria] + octadecenoylcarnitine(7) [cytosol]. HMR 2661, encoded by SLC22A1 or SLC25A20 or SLC25A29 or SLC22A4.
- CoA + octadecenoylcarnitine(7) <=> cis-vaccenoyl-CoA + L-carnitine in the mitochondria. HMR_2662 (EC 2.3.1.7), encoded by CRAT or CPT2.
- L-carnitine [cytosol] + L-oleoylcarnitine [mitochondria] <=> L-carnitine [mitochondria] + L-oleoylcarnitine [cytosol]. HMR_2664, encoded by SLC22A1 or SLC25A20 or SLC25A29 or SLC22A4. PMID 14598172, 18406340, 6361812, 8132483, 1735445, 1988962, 2351134, 2355017, 7892212.
- CoA + L-oleoylcarnitine <=> L-carnitine + oleoyl-CoA in the mitochondria. HMR_2665 (EC 2.3.1.7), encoded by CRAT or CPT2. PMID 1735445, 1988962, 2355017, 6361812, 7892212.
- (9E)-octadecenoylcarnitine [cytosol] + L-carnitine [mitochondria] <=> (9E)-octadecenoylcarnitine [mitochondria] + L-carnitine [cytosol]. HMR 2667, encoded by SLC22A1 or SLC25A20 or SLC25A29 or SLC22A4.
- (9E)-octadecenoyl-CoA + L-carnitine <=> (9E)-octadecenoylcarnitine + CoA in the mitochondria. Carnitine O-Acetyltransferase (EC 2.3.1.7), encoded by CRAT or CPT2.
- L-carnitine [cytosol] + octadecenoylcarnitine(11) [mitochondria] <=> L-carnitine [mitochondria] + octadecenoylcarnitine(11) [cytosol]. HMR 2670, encoded by SLC22A1 or SLC25A20 or SLC25A29 or SLC22A4.
- (7Z)-octadecenoyl-CoA + L-carnitine <=> CoA + octadecenoylcarnitine(11) in the mitochondria. Carnitine O-Acetyltransferase (EC 2.3.1.7), encoded by CRAT or CPT2.
- (6Z,9Z)-octadecadienoylcarnitine [cytosol] + L-carnitine [mitochondria] <=> (6Z,9Z)-octadecadienoylcarnitine [mitochondria] + L-carnitine [cytosol]. HMR 2673, encoded by SLC22A1 or SLC25A20 or SLC25A29 or SLC22A4.
- (6Z,9Z)-octadecadienoyl-CoA + L-carnitine <=> (6Z,9Z)-octadecadienoylcarnitine + CoA in the mitochondria. HMR_2674 (EC 2.3.1.7), encoded by CRAT or CPT2.
- L-carnitine [cytosol] + nonadecanoylcarnitine [mitochondria] <=> L-carnitine [mitochondria] + nonadecanoylcarnitine [cytosol]. HMR 2676, encoded by SLC22A1 or SLC25A20 or SLC25A29 or SLC22A4.
- CoA + nonadecanoylcarnitine <=> L-carnitine + nonadecanoyl-CoA in the mitochondria. Carnitine O-Acetyltransferase (EC 2.3.1.7), encoded by CRAT or CPT2.
- eicosanoylcarnitine [mitochondria] + L-carnitine [cytosol] <=> eicosanoylcarnitine [cytosol] + L-carnitine [mitochondria]. HMR 2679, encoded by SLC22A1 or SLC25A20 or SLC25A29 or SLC22A4.
- CoA + eicosanoylcarnitine <=> eicosanoyl-CoA + L-carnitine in the mitochondria. HMR_2680 (EC 2.3.1.7), encoded by CRAT or CPT2.
- eicosenoylcarnitine(7) [mitochondria] + L-carnitine [cytosol] <=> eicosenoylcarnitine(7) [cytosol] + L-carnitine [mitochondria]. HMR 2682, encoded by SLC22A1 or SLC25A20 or SLC25A29 or SLC22A4.
- (13Z)-eicosenoyl-CoA + L-carnitine <=> CoA + eicosenoylcarnitine(7) in the mitochondria. Carnitine O-Acetyltransferase (EC 2.3.1.7), encoded by CRAT or CPT2.
- eicosenoylcarnitine(9) [mitochondria] + L-carnitine [cytosol] <=> eicosenoylcarnitine(9) [cytosol] + L-carnitine [mitochondria]. HMR 2685, encoded by SLC22A1 or SLC25A20 or SLC25A29 or SLC22A4.
- (11Z)-eicosenoyl-CoA + L-carnitine <=> CoA + eicosenoylcarnitine(9) in the mitochondria. Carnitine O-Acetyltransferase (EC 2.3.1.7), encoded by CRAT or CPT2.
- eicosenoylcarnitine(11) [mitochondria] + L-carnitine [cytosol] <=> eicosenoylcarnitine(11) [cytosol] + L-carnitine [mitochondria]. HMR 2688, encoded by SLC22A1 or SLC25A20 or SLC25A29 or SLC22A4.
- 9-eicosenoyl-CoA + L-carnitine <=> CoA + eicosenoylcarnitine(11) in the mitochondria. Carnitine O-Acetyltransferase (EC 2.3.1.7), encoded by CRAT or CPT2.
- (8Z,11Z)-eicosadienoylcarnitine [cytosol] + L-carnitine [mitochondria] <=> (8Z,11Z)-eicosadienoylcarnitine [mitochondria] + L-carnitine [cytosol]. HMR 2691, encoded by SLC22A1 or SLC25A20 or SLC25A29 or SLC22A4.
- (8Z,11Z)-eicosadienoyl-CoA + L-carnitine <=> (8Z,11Z)-eicosadienoylcarnitine + CoA in the mitochondria. Carnitine O-Acetyltransferase (EC 2.3.1.7), encoded by CRAT or CPT2.
- (5Z,8Z,11Z)-eicosatrienoylcarnitine [cytosol] + L-carnitine [mitochondria] <=> (5Z,8Z,11Z)-eicosatrienoylcarnitine [mitochondria] + L-carnitine [cytosol]. HMR 2695, encoded by SLC22A1 or SLC25A20 or SLC25A29 or SLC22A4.
- (5Z,8Z,11Z)-eicosatrienoyl-CoA + L-carnitine <=> (5Z,8Z,11Z)-eicosatrienoylcarnitine + CoA in the mitochondria. Carnitine O-Acetyltransferase (EC 2.3.1.7), encoded by CRAT or CPT2.
- heneicosanoylcarnitine [mitochondria] + L-carnitine [cytosol] <=> heneicosanoylcarnitine [cytosol] + L-carnitine [mitochondria]. HMR 2700, encoded by SLC22A1 or SLC25A20 or SLC25A29 or SLC22A4.
- CoA + heneicosanoylcarnitine <=> heneicosanoyl-CoA + L-carnitine in the mitochondria. Carnitine O-Acetyltransferase (EC 2.3.1.7), encoded by CRAT or CPT2.
- docosanoylcarnitine [mitochondria] + L-carnitine [cytosol] <=> docosanoylcarnitine [cytosol] + L-carnitine [mitochondria]. HMR 2703, encoded by SLC22A1 or SLC25A20 or SLC25A29 or SLC22A4.
- CoA + docosanoylcarnitine <=> docosanoyl-CoA + L-carnitine in the mitochondria. Carnitine O-Acetyltransferase (EC 2.3.1.7), encoded by CRAT or CPT2.
- docosenoylcarnitine [mitochondria] + L-carnitine [cytosol] <=> docosenoylcarnitine [cytosol] + L-carnitine [mitochondria]. HMR 2706, encoded by SLC22A1 or SLC25A20 or SLC25A29 or SLC22A4.
- (13Z)-docosenoyl-CoA + L-carnitine <=> CoA + docosenoylcarnitine in the mitochondria. Carnitine O-Acetyltransferase (EC 2.3.1.7), encoded by CRAT or CPT2.
- docosenoylcarnitine(11) [mitochondria] + L-carnitine [cytosol] <=> docosenoylcarnitine(11) [cytosol] + L-carnitine [mitochondria]. HMR 2709, encoded by SLC22A1 or SLC25A20 or SLC25A29 or SLC22A4.
- (11Z)-docosenoyl-CoA + L-carnitine <=> CoA + docosenoylcarnitine(11) in the mitochondria. Carnitine O-Acetyltransferase (EC 2.3.1.7), encoded by CRAT or CPT2.
- L-carnitine [cytosol] + octadecatrienoylcarnitine [mitochondria] <=> L-carnitine [mitochondria] + octadecatrienoylcarnitine [cytosol]. HMR 2712, encoded by SLC22A1 or SLC25A20 or SLC25A29 or SLC22A4.
- CoA + octadecatrienoylcarnitine <=> L-carnitine + linolenoyl-CoA in the mitochondria. Carnitine O-Acetyltransferase (EC 2.3.1.7), encoded by CRAT or CPT2.
- (6Z,9Z,12Z,15Z)-octadecatetraenoylcarnitine [cytosol] + L-carnitine [mitochondria] <=> (6Z,9Z,12Z,15Z)-octadecatetraenoylcarnitine [mitochondria] + L-carnitine [cytosol]. HMR 2715, encoded by SLC22A1 or SLC25A20 or SLC25A29 or SLC22A4.
- (6Z,9Z,12Z,15Z)-octadecatetraenoyl-CoA + L-carnitine <=> (6Z,9Z,12Z,15Z)-octadecatetraenoylcarnitine + CoA in the mitochondria. HMR_2716 (EC 2.3.1.7), encoded by CRAT or CPT2.
- (8Z,11Z,14Z,17Z)-eicosatetraenoylcarnitine [cytosol] + L-carnitine [mitochondria] <=> (8Z,11Z,14Z,17Z)-eicosatetraenoylcarnitine [mitochondria] + L-carnitine [cytosol]. HMR 2718, encoded by SLC22A1 or SLC25A20 or SLC25A29 or SLC22A4.
- (8Z,11Z,14Z,17Z)-eicosatetraenoyl-CoA + L-carnitine <=> (8Z,11Z,14Z,17Z)-eicosatetraenoylcarnitine + CoA in the mitochondria. HMR_2719 (EC 2.3.1.7), encoded by CRAT or CPT2.
- (5Z,8Z,11Z,14Z,17Z)-eicosapentaenoylcarnitine [cytosol] + L-carnitine [mitochondria] <=> (5Z,8Z,11Z,14Z,17Z)-eicosapentaenoylcarnitine [mitochondria] + L-carnitine [cytosol]. HMR 2722, encoded by SLC22A1 or SLC25A20 or SLC25A29 or SLC22A4.
- (5Z,8Z,11Z,14Z,17Z)-eicosapentaenoyl-CoA + L-carnitine <=> (5Z,8Z,11Z,14Z,17Z)-eicosapentaenoylcarnitine + CoA in the mitochondria. HMR_2724 (EC 2.3.1.7), encoded by CRAT or CPT2.
- (7Z,10Z,13Z,16Z,19Z)-docosapentaenoylcarnitine [cytosol] + L-carnitine [mitochondria] <=> (7Z,10Z,13Z,16Z,19Z)-docosapentaenoylcarnitine [mitochondria] + L-carnitine [cytosol]. HMR 2727, encoded by SLC22A1 or SLC25A20 or SLC25A29 or SLC22A4.
- (7Z,10Z,13Z,16Z,19Z)-docosapentaenoyl-CoA + L-carnitine <=> (7Z,10Z,13Z,16Z,19Z)-docosapentaenoylcarnitine + CoA in the mitochondria. HMR_2729 (EC 2.3.1.7), encoded by CRAT or CPT2.
- docosahexaenoylcarnitine [mitochondria] + L-carnitine [cytosol] <=> docosahexaenoylcarnitine [cytosol] + L-carnitine [mitochondria]. HMR 2731, encoded by SLC22A1 or SLC25A20 or SLC25A29 or SLC22A4.
- (4Z,7Z,10Z,13Z,16Z,19Z)-docosahexaenoyl-CoA + L-carnitine <=> CoA + docosahexaenoylcarnitine in the mitochondria. HMR_2732 (EC 2.3.1.7), encoded by CRAT or CPT2.
- (11Z,14Z,17Z)-eicosatrienoylcarnitine [cytosol] + L-carnitine [mitochondria] <=> (11Z,14Z,17Z)-eicosatrienoylcarnitine [mitochondria] + L-carnitine [cytosol]. HMR 2734, encoded by SLC22A1 or SLC25A20 or SLC25A29 or SLC22A4.
- (11Z,14Z,17Z)-eicosatrienoyl-CoA + L-carnitine <=> (11Z,14Z,17Z)-eicosatrienoylcarnitine + CoA in the mitochondria. Carnitine O-Acetyltransferase (EC 2.3.1.7), encoded by CRAT or CPT2.
- 13,16,19-docosatrienoylcarnitine [cytosol] + L-carnitine [mitochondria] <=> 13,16,19-docosatrienoylcarnitine [mitochondria] + L-carnitine [cytosol]. HMR 2737, encoded by SLC22A1 or SLC25A20 or SLC25A29 or SLC22A4.
- 13,16,19-docosatrienoyl-CoA + L-carnitine <=> 13,16,19-docosatrienoylcarnitine + CoA in the mitochondria. Carnitine O-Acetyltransferase (EC 2.3.1.7), encoded by CRAT or CPT2.
- 10,13,16,19-docosatetraenoylcarnitine [cytosol] + L-carnitine [mitochondria] <=> 10,13,16,19-docosatetraenoylcarnitine [mitochondria] + L-carnitine [cytosol]. HMR 2740, encoded by SLC22A1 or SLC25A20 or SLC25A29 or SLC22A4.
- 10,13,16,19-docosatetraenoyl-CoA + L-carnitine <=> 10,13,16,19-docosatetraenoylcarnitine + CoA in the mitochondria. Carnitine O-Acetyltransferase (EC 2.3.1.7), encoded by CRAT or CPT2.
- L-carnitine [cytosol] + linoleic-carnitine [mitochondria] <=> L-carnitine [mitochondria] + linoleic-carnitine [cytosol]. HMR_2744, encoded by SLC22A1 or SLC25A20 or SLC25A29 or SLC22A4.
- gamma-linolenoylcarnitine [mitochondria] + L-carnitine [cytosol] <=> gamma-linolenoylcarnitine [cytosol] + L-carnitine [mitochondria]. HMR_2748, encoded by SLC22A1 or SLC25A20 or SLC25A29 or SLC22A4.
- CoA + gamma-linolenoylcarnitine <=> gamma-linolenoyl-CoA + L-carnitine in the mitochondria. HMR_2750 (EC 2.3.1.7), encoded by CRAT or CPT2.
- eicosatrienoylcarnitine [mitochondria] + L-carnitine [cytosol] <=> eicosatrienoylcarnitine [cytosol] + L-carnitine [mitochondria]. HMR 2753, encoded by SLC22A1 or SLC25A20 or SLC25A29 or SLC22A4.
- CoA + eicosatrienoylcarnitine <=> dihomo-gamma-linolenoyl-CoA + L-carnitine in the mitochondria. HMR_2754 (EC 2.3.1.7), encoded by CRAT or CPT2.
- arachidonyl-carnitine [mitochondria] + L-carnitine [cytosol] <=> arachidonyl-carnitine [cytosol] + L-carnitine [mitochondria]. HMR 2757, encoded by SLC22A1 or SLC25A20 or SLC25A29 or SLC22A4.
- arachidonyl-carnitine + CoA <=> arachidonyl-CoA + L-carnitine in the mitochondria. HMR_2758 (EC 2.3.1.7), encoded by CRAT or CPT2.
- L-carnitine [cytosol] + ocosatetraenoylcarnitine [mitochondria] <=> L-carnitine [mitochondria] + ocosatetraenoylcarnitine [cytosol]. HMR 2760, encoded by SLC22A1 or SLC25A20 or SLC25A29 or SLC22A4.
- (7Z,10Z,13Z,16Z)-docosatetraenoyl-CoA + L-carnitine <=> CoA + ocosatetraenoylcarnitine in the mitochondria. HMR_2761 (EC 2.3.1.7), encoded by CRAT or CPT2.
- (4Z,7Z,10Z,13Z,16Z)-docosapentaenoylcarnitine [cytosol] + L-carnitine [mitochondria] <=> (4Z,7Z,10Z,13Z,16Z)-docosapentaenoylcarnitine [mitochondria] + L-carnitine [cytosol]. HMR 2764, encoded by SLC22A1 or SLC25A20 or SLC25A29 or SLC22A4.
- (4Z,7Z,10Z,13Z,16Z)-docosapentaenoyl-CoA + L-carnitine <=> (4Z,7Z,10Z,13Z,16Z)-docosapentaenoylcarnitine + CoA in the mitochondria. HMR_2766 (EC 2.3.1.7), encoded by CRAT or CPT2.
- eicosadienoylcarnitine [mitochondria] + L-carnitine [cytosol] <=> eicosadienoylcarnitine [cytosol] + L-carnitine [mitochondria]. HMR 2769, encoded by SLC22A1 or SLC25A20 or SLC25A29 or SLC22A4.
- (11Z,14Z)-eicosadienoyl-CoA + L-carnitine <=> CoA + eicosadienoylcarnitine in the mitochondria. Carnitine O-Acetyltransferase (EC 2.3.1.7), encoded by CRAT or CPT2.
- (13Z,16Z)-docosadienoylcarnitine [cytosol] + L-carnitine [mitochondria] <=> (13Z,16Z)-docosadienoylcarnitine [mitochondria] + L-carnitine [cytosol]. HMR 2772, encoded by SLC22A1 or SLC25A20 or SLC25A29 or SLC22A4.
- (13Z,16Z)-docosadienoyl-CoA + L-carnitine <=> (13Z,16Z)-docosadienoylcarnitine + CoA + H+ in the mitochondria. Carnitine O-Acetyltransferase (EC 2.3.1.7), encoded by CRAT or CPT2.
- 10,13,16-docosatrienoylcarnitine [cytosol] + L-carnitine [mitochondria] <=> 10,13,16-docosatrienoylcarnitine [mitochondria] + L-carnitine [cytosol]. HMR 2775, encoded by SLC22A1 or SLC25A20 or SLC25A29 or SLC22A4.
- 10,13,16-docosatrienoyl-CoA + L-carnitine <=> 10,13,16-docosatrienoylcarnitine + CoA in the mitochondria. Carnitine O-Acetyltransferase (EC 2.3.1.7), encoded by CRAT or CPT2.
- 4(R),8-dimethyl-nonanoyl-CoA + L-carnitine <=> 4,8-dimethylnonanoylcarnitine + CoA in the mitochondria. HMR_3519, no gene assigned.
- CoA + linoleic-carnitine => L-carnitine + linoleoyl-CoA in the mitochondria. HMR_2745 (EC 2.3.1.7), encoded by CRAT or CPT2.